Pathway: Fructose and mannose metabolism - Pseudomonas putida DLL-E4
KEGG pathway ppud00051
Organism: Pseudomonas putida DLL-E4 (Prokaryotes > Bacteria > other Gammaproteobacteria > Pseudomonas)
Projected from a reference pathway through KEGG orthologs, so not all of it need apply to this organism.
Class: Metabolism > Carbohydrate metabolism

GDP-Man biosynthesis, Fru-6P => GDP-Man (module M01000, complete in this genome):
1) D-Fructose 6-phosphate <=> D-Mannose 6-phosphate. D-Mannose 6-phosphate <=> D-Fructose 6-phosphate (R00772, EC 5.3.1.8). Catalysed by mannose-1-phosphate guanylyltransferase / mannose-6-phosphate isomerase: DW66_4805.
2) D-Mannose 6-phosphate <=> D-Mannose 1-phosphate (R01818, EC 5.4.2.8). Catalysed by phosphomannomutase / phosphoglucomutase: DW66_5708.
3) D-Mannose 1-phosphate => GDP-mannose. GTP + D-Mannose 1-phosphate <=> Diphosphate + GDP-mannose (R00885, EC 2.7.7.13). Catalysed by mannose-1-phosphate guanylyltransferase / mannose-6-phosphate isomerase: DW66_4805.

GDP-6-deoxy-Tal biosynthesis, GDP-Man => GDP-6-deoxy-Tal (module M01019, complete in this genome):
1) GDP-mannose => GDP-4-dehydro-6-deoxy-D-mannose. GDP-mannose <=> GDP-4-dehydro-6-deoxy-D-mannose + H2O (R00888, EC 4.2.1.47). Catalysed by GDPmannose 4,6-dehydratase: DW66_1722.
2) GDP-4-dehydro-6-deoxy-D-mannose => GDP-6-deoxy-D-talose. GDP-6-deoxy-D-talose + NAD+ <=> GDP-4-dehydro-6-deoxy-D-mannose + NADH + H+ (R03396, EC 1.1.1.135). Catalysed by GDP-6-deoxy-D-talose 4-dehydrogenase: DW66_1721. Alternatively: GDP-6-deoxy-D-talose + NADP+ <=> GDP-4-dehydro-6-deoxy-D-mannose + NADPH + H+ (R03398, EC 1.1.1.135). Catalysed by GDP-6-deoxy-D-talose 4-dehydrogenase: DW66_1721.

Further reactions:
- D-Fructose 1,6-bisphosphate => D-Fructose 6-phosphate. D-Fructose 1,6-bisphosphate + H2O <=> D-Fructose 6-phosphate + Orthophosphate (R00762, EC 3.1.3.11). Catalysed by fructose-1,6-bisphosphatase I: DW66_5277.
- D-Fructose 1,6-bisphosphate <=> D-Glyceraldehyde 3-phosphate. D-Fructose 1,6-bisphosphate <=> Glycerone phosphate + D-Glyceraldehyde 3-phosphate (R01068, EC 4.1.2.13). Catalysed by fructose-bisphosphate aldolase, class II: DW66_5192.
- D-Glyceraldehyde 3-phosphate <=> Glycerone phosphate (R01015, EC 5.3.1.1). Catalysed by triosephosphate isomerase (TIM): DW66_4953.
- D-Fructose 1-phosphate <=> Glycerone phosphate + D-Glyceraldehyde (R02568, EC 4.1.2.13). Catalysed by fructose-bisphosphate aldolase, class II: DW66_5192.
- D-Fructose 1-phosphate => D-Fructose 1,6-bisphosphate. ATP + D-Fructose 1-phosphate <=> ADP + D-Fructose 1,6-bisphosphate (R13203, EC 2.7.1.56). Catalysed by 1-phosphofructokinase: DW66_0810.
- D-Fructose => D-Fructose 1-phosphate. Protein N(pi)-phospho-L-histidine + D-Fructose <=> Protein histidine + D-Fructose 1-phosphate (R03232, EC 2.7.1.202). Catalysed by fructose PTS system EIIBC or EIIC component: DW66_0811.
- GDP-mannose => GDP-D-mannuronate. GDP-mannose + H2O + 2 NAD+ <=> GDP-D-mannuronate + 2 NADH + 2 H+ (R00880, EC 1.1.1.132). Catalysed by GDP-mannose 6-dehydrogenase: DW66_4794.
- GDP-D-mannuronate => (beta-D-Mannuronate)n. GDP-D-mannuronate + (beta-D-Mannuronate)n <=> (beta-D-Mannuronate)n + GDP (R08692, EC 2.4.1.33). Catalysed by mannuronan synthase: DW66_4795; mannuronan synthase: DW66_4796.
- (beta-D-Mannuronate)n <=> (Alginate)n (R08693, EC 5.1.3.37). Catalysed by mannuronan 5-epimerase: DW66_4799.
- (Alginate)n <=> Oligouronide with 4-deoxy-alpha-L-erythro-hex-4-enopyranuronosyl group (R03706, EC 4.2.2.3). Catalysed by poly(beta-D-mannuronate) lyase: DW66_4801.
- L-Fuculose 1-phosphate => (S)-Lactaldehyde + Glycerone phosphate. L-Fuculose 1-phosphate <=> Glycerone phosphate + (S)-Lactaldehyde (R02262, EC 4.1.2.17). Catalysed by L-fuculose-phosphate aldolase: DW66_1917.
- L-Fuconate => 2-Dehydro-3-deoxy-L-fuconate. L-Fuconate <=> 2-Dehydro-3-deoxy-L-fuconate + H2O (R03688, EC 4.2.1.68). Catalysed by L-fuconate dehydratase: DW66_2690.

Modules complete in this genome:
- GDP-Man biosynthesis, Fru-6P => GDP-Man (M01000)
- GDP-6-deoxy-Tal biosynthesis, GDP-Man => GDP-6-deoxy-Tal (M01019)
